Pathway: Microbial metabolism in diverse environments - Streptomyces griseus (part 2 of 2)
KEGG pathway sgr01120
Organism: Streptomyces griseus (Prokaryotes > Bacteria > Actinomycetota > Streptomyces)
Projected from a reference pathway through KEGG orthologs, so not all of it need apply to this organism.

## Further reactions
  4-Aminobutanoate <=> Succinate semialdehyde. 4-Aminobutanoate + 2-Oxoglutarate <=> Succinate semialdehyde + L-Glutamate (R01648, EC 2.6.1.19). Catalysed by 4-aminobutyrate aminotransferase: SGR_1232; 4-aminobutyrate aminotransferase / (S)-3-amino-2-methylpropionate transaminase / 5-aminovalerate transaminase: SGR_1829.
  L-Glutamate <=> L-Glutamyl-tRNA(Glu). tRNA(Glu) + L-Glutamate + ATP <=> L-Glutamyl-tRNA(Glu) + Diphosphate + AMP (R05578, EC 6.1.1.17). Catalysed by glutamyl-tRNA synthetase: gltS (SGR_1932).
  L-Glutamyl-tRNA(Glu) <=> (S)-4-Amino-5-oxopentanoate. L-Glutamyl-tRNA(Glu) + NADPH + H+ <=> (S)-4-Amino-5-oxopentanoate + tRNA(Glu) + NADP+ (R04109, EC 1.2.1.70). Catalysed by glutamyl-tRNA reductase: hemA (SGR_4155).
  (S)-4-Amino-5-oxopentanoate <=> 5-Aminolevulinate. 5-Aminolevulinate <=> (S)-4-Amino-5-oxopentanoate (R02272, EC 5.4.3.8). Catalysed by glutamate-1-semialdehyde 2,1-aminomutase: SGR_177, SGR_4192.
  5-Aminolevulinate <=> Porphobilinogen. 2 5-Aminolevulinate <=> Porphobilinogen + 2 H2O (R00036, EC 4.2.1.24). Catalysed by porphobilinogen synthase: SGR_4158.
  Porphobilinogen <=> Hydroxymethylbilane. 4 Porphobilinogen + H2O <=> Hydroxymethylbilane + 4 Ammonia (R00084, EC 2.5.1.61). Catalysed by hydroxymethylbilane synthase: SGR_4156.
  Hydroxymethylbilane <=> Uroporphyrinogen III. Hydroxymethylbilane <=> Uroporphyrinogen III + H2O (R03165, EC 4.2.1.75). Catalysed by uroporphyrinogen-III synthase: SGR_4576; uroporphyrinogen III methyltransferase / synthase: SGR_4157.
  Uroporphyrinogen III <=> Precorrin 2. 2 S-Adenosyl-L-methionine + Uroporphyrinogen III <=> 2 S-Adenosyl-L-homocysteine + Precorrin 2 (R03194, EC 2.1.1.107). Catalysed by uroporphyrin-III C-methyltransferase / precorrin-2 dehydrogenase / sirohydrochlorin ferrochelatase: SGR_5984; uroporphyrinogen III methyltransferase / synthase: SGR_4157.
  Precorrin 2 <=> Sirohydrochlorin. Precorrin 2 + NAD+ <=> Sirohydrochlorin + NADH + H+ (R03947, EC 1.3.1.76). Catalysed by uroporphyrin-III C-methyltransferase / precorrin-2 dehydrogenase / sirohydrochlorin ferrochelatase: SGR_5984.
  Isocitrate <=> Glyoxylate. Isocitrate <=> Succinate + Glyoxylate (R00479, EC 4.1.3.1). Catalysed by isocitrate/methylisocitrate lyase: SGR_1643.
  3-Phospho-D-glycerate <=> 3-Phosphonooxypyruvate. 3-Phospho-D-glycerate + NAD+ <=> 3-Phosphonooxypyruvate + NADH + H+ (R01513, EC 1.1.1.95). Catalysed by D-3-phosphoglycerate dehydrogenase / 2-oxoglutarate reductase: SGR_1997, SGR_223.
  D-Fructose 6-phosphate <=> D-Erythrose 4-phosphate. D-Fructose 6-phosphate + Orthophosphate <=> Acetyl phosphate + D-Erythrose 4-phosphate + H2O (R00761, EC 4.1.2.22). Catalysed by xylulose-5-phosphate/fructose-6-phosphate phosphoketolase: SGR_6763.
  D-Fructose 6-phosphate <=> D-Fructose 1,6-bisphosphate. Diphosphate + D-Fructose 6-phosphate <=> Orthophosphate + D-Fructose 1,6-bisphosphate (R00764, EC 2.7.1.90). Catalysed by ATP-dependent phosphofructokinase / diphosphate-dependent phosphofructokinase: SGR_2110, SGR_6306.
  D-Ribose 5-phosphate <=> 5-Phospho-alpha-D-ribose 1-diphosphate. ATP + D-Ribose 5-phosphate <=> AMP + 5-Phospho-alpha-D-ribose 1-diphosphate (R01049, EC 2.7.6.1). Catalysed by ribose-phosphate pyrophosphokinase: SGR_4383.
  Hydrogen sulfide + O-Acetyl-L-serine <=> Acetate + L-Cysteine. O-Acetyl-L-serine + Hydrogen sulfide <=> L-Cysteine + Acetate (R00897, EC 2.5.1.47). Catalysed by cysteine synthase: SGR_6545.
  L-Serine <=> 5,10-Methylenetetrahydromethanopterin. L-Serine + 5,6,7,8-Tetrahydromethanopterin <=> 5,10-Methylenetetrahydromethanopterin + Glycine + H2O (R09099, EC 2.1.2.1). Catalysed by glycine hydroxymethyltransferase: SGR_2047, SGR_2172, SGR_2593.
  2-Phospho-D-glycerate <=> 3-Phospho-D-glycerate (R01518, EC 5.4.2.11). Catalysed by 2,3-bisphosphoglycerate-dependent phosphoglycerate mutase: SGR_4005.
  alpha-D-Glucose 6-phosphate <=> beta-D-Fructose 6-phosphate (R02740, EC 5.3.1.9). Catalysed by glucose-6-phosphate isomerase: SGR_5578.
  Homogentisate <=> 4-Maleylacetoacetate. Homogentisate + Oxygen <=> 4-Maleylacetoacetate (R02519, EC 1.13.11.5). Catalysed by homogentisate 1,2-dioxygenase: SGR_5788.
  Maleylpyruvate <=> 3-Fumarylpyruvate (R03868, EC 5.2.1.4). Catalysed by maleylpyruvate isomerase: SGR_5563.
  4-Hydroxybenzoate <=> Phenol. 4-Hydroxybenzoate <=> Phenol + CO2 (R01238, EC 4.1.1.61). Catalysed by flavin prenyltransferase: SGR_4204.
  S-(Hydroxymethyl)glutathione <=> S-Formylglutathione. S-(Hydroxymethyl)glutathione + NAD+ <=> S-Formylglutathione + NADH + H+ (R06983, EC 1.1.1.284). Catalysed by S-(hydroxymethyl)glutathione dehydrogenase / alcohol dehydrogenase: SGR_5208, SGR_5795.
  D-Gluconic acid <=> 6-Phospho-D-gluconate. ATP + D-Gluconic acid <=> ADP + 6-Phospho-D-gluconate (R01737, EC 2.7.1.12). Catalysed by gluconokinase: SGR_5822.
  L-Aspartate 4-semialdehyde <=> (2S,4S)-4-Hydroxy-2,3,4,5-tetrahydrodipicolinate. L-Aspartate 4-semialdehyde + Pyruvate <=> (2S,4S)-4-Hydroxy-2,3,4,5-tetrahydrodipicolinate + H2O (R10147, EC 4.3.3.7). Catalysed by 4-hydroxy-tetrahydrodipicolinate synthase: SGR_1776, SGR_208, SGR_5607, SGR_6422, SGR_6431.
  L-2,4-Diaminobutanoate <=> 1,3-Diaminopropane. L-2,4-Diaminobutanoate <=> 1,3-Diaminopropane + CO2 (R07650, EC 4.1.1.86). Catalysed by L-2,4-diaminobutyrate decarboxylase: SGR_1211, SGR_5512.
  Ectoine <=> 5-Hydroxyectoine. Ectoine + 2-Oxoglutarate + Oxygen <=> 5-Hydroxyectoine + Succinate + CO2 (R08050, EC 1.14.11.55). Catalysed by ectoine hydroxylase: ectD (SGR_5632).
  3-Hydroxypimeloyl-CoA <=> 3-Oxopimeloyl-CoA. 3-Hydroxypimeloyl-CoA + NAD+ <=> 3-Oxopimeloyl-CoA + NADH + H+ (R05305, EC 1.1.1.35). Catalysed by 3-hydroxyacyl-CoA dehydrogenase / enoyl-CoA hydratase / 3-hydroxybutyryl-CoA epimerase: SGR_993.
  3-Oxopimeloyl-CoA <=> Glutaryl-CoA. 3-Oxopimeloyl-CoA + CoA <=> Glutaryl-CoA + Acetyl-CoA (R05586, EC 2.3.1.16). Catalysed by acetyl-CoA acyltransferase: SGR_5170, SGR_5494, SGR_1477, SGR_5204.
  Xanthine <=> Urate. Xanthine + NAD+ + H2O <=> Urate + NADH + H+ (R02103, EC 1.17.1.4). Catalysed by xanthine dehydrogenase YagR molybdenum-binding subunit: SGR_6438, SGR_6760; xanthine dehydrogenase YagS FAD-binding subunit: SGR_6437, SGR_6759; xanthine dehydrogenase small subunit: SGR_5078; xanthine dehydrogenase large subunit: SGR_5077; xanthine dehydrogenase YagT iron-sulfur-binding subunit: SGR_6436, SGR_6758.
  Urate <=> 5-Hydroxyisourate. Urate + Oxygen + H2O <=> 5-Hydroxyisourate + Hydrogen peroxide (R02106, EC 1.7.3.3). Catalysed by urate oxidase: SGR_1309.
  5-Hydroxyisourate <=> 5-Hydroxy-2-oxo-4-ureido-2,5-dihydro-1H-imidazole-5-carboxylate. 5-Hydroxyisourate + H2O <=> 5-Hydroxy-2-oxo-4-ureido-2,5-dihydro-1H-imidazole-5-carboxylate (R06601, EC 3.5.2.17). Catalysed by 5-hydroxyisourate hydrolase: SGR_1310.
  5-Hydroxy-2-oxo-4-ureido-2,5-dihydro-1H-imidazole-5-carboxylate <=> (S)-Allantoin. 5-Hydroxy-2-oxo-4-ureido-2,5-dihydro-1H-imidazole-5-carboxylate <=> (S)-Allantoin + CO2 (R06604, EC 4.1.1.97). Catalysed by 2-oxo-4-hydroxy-4-carboxy-5-ureidoimidazoline decarboxylase: SGR_1311, SGR_2686.
  (S)-Allantoin <=> Allantoate. (S)-Allantoin + H2O <=> Allantoate (R02425, EC 3.5.2.5). Catalysed by allantoinase: SGR_1289.
  Allantoate <=> (S)-Ureidoglycolate + Urea. Allantoate + H2O <=> (S)-Ureidoglycolate + Urea (R02422, EC 3.5.3.4). Catalysed by allantoicase: SGR_1288, SGR_4882.
  Urea <=> HCO3- + Ammonia. Urea + 2 H2O <=> HCO3- + 2 Ammonia (R13420, EC 3.5.1.5). Catalysed by urease subunit alpha: ureC3 (SGR_236), ureC1 (SGR_6297), ureC2 (SGR_846); urease subunit beta: ureB3 (SGR_237), ureB1 (SGR_6296), ureB2 (SGR_847); urease subunit gamma: ureA3 (SGR_238), ureA1 (SGR_6295), ureA2 (SGR_849).
  Ammonia <=> L-Glutamine. ATP + L-Glutamate + Ammonia <=> ADP + Orthophosphate + L-Glutamine (R00253, EC 6.3.1.2). Catalysed by glutamine synthetase: SGR_5264, SGR_5302, SGR_5315, SGR_6473.
  1,3,7-Trimethyluric acid <=> 3,6,8-Trimethylallantoin. 1,3,7-Trimethyluric acid + Oxygen + 2 H2O <=> 3,6,8-Trimethylallantoin + CO2 + Hydrogen peroxide (R07981, EC 1.7.3.3). Catalysed by urate oxidase: SGR_1309.
  Acrylic acid <=> Propenoyl-CoA. Acetyl-CoA + Acrylic acid <=> Acetate + Propenoyl-CoA (R05509, EC 2.8.3.12). Catalysed by glutaconate CoA-transferase, subunit A: SGR_1382; glutaconate CoA-transferase, subunit B: SGR_1383.
  Acrylic acid <=> Acrylamide. Acrylic acid + Ammonia <=> Acrylamide + H2O (R05551, EC 3.5.1.4). Catalysed by amidase: SGR_1226, SGR_2517.
  O-Succinyl-L-homoserine + Hydrogen sulfide <=> L-Homocysteine + Succinate (R01288, EC 2.5.1.48). Catalysed by cystathionine gamma-synthase: SGR_2579.
  Anthranilate <=> Anthraniloyl-CoA. ATP + Anthranilate + CoA <=> AMP + Diphosphate + Anthraniloyl-CoA (R00982, EC 6.2.1.32). Catalysed by 2-aminobenzoate-CoA ligase: SGR_1564.
  Anthraniloyl-CoA <=> 2-Amino-5-oxocyclohex-1-enecarbonyl-CoA. Anthraniloyl-CoA + Oxygen + 2 NADH + 2 H+ <=> 2-Amino-5-oxocyclohex-1-enecarbonyl-CoA + H2O + 2 NAD+ (R03998, EC 1.14.13.40). Catalysed by anthraniloyl-CoA monooxygenase: SGR_1568.
  Anthraniloyl-CoA <=> 2-Amino-5-oxocyclohex-1-enecarbonyl-CoA. Anthraniloyl-CoA + Oxygen + 2 NADPH + 2 H+ <=> 2-Amino-5-oxocyclohex-1-enecarbonyl-CoA + H2O + 2 NADP+ (R03999, EC 1.14.13.40). Catalysed by anthraniloyl-CoA monooxygenase: SGR_1568.
  Thiosulfate <=> Sulfite. Thiosulfate + Cyanide ion <=> Sulfite + Thiocyanate (R01931, EC 2.8.1.1). Catalysed by thiosulfate/3-mercaptopyruvate sulfurtransferase: SGR_1678, SGR_3965.
  D-Glucose 1-phosphate <=> UDP-glucose. UTP + D-Glucose 1-phosphate <=> Diphosphate + UDP-glucose (R00289, EC 2.7.7.9). Catalysed by UTP--glucose-1-phosphate uridylyltransferase: SGR_4296.
  UDP-glucose <=> UDP-glucuronate. UDP-glucose + H2O + 2 NAD+ <=> UDP-glucuronate + 2 NADH + 2 H+ (R00286, EC 1.1.1.22). Catalysed by UDPglucose 6-dehydrogenase: SGR_4481.
  O-Phospho-L-serine <=> L-Serine. O-Phospho-L-serine + H2O <=> L-Serine + Orthophosphate (R00582, EC 3.1.3.3). Catalysed by phosphoserine phosphatase: SGR_5689.
  (R)-Lactate <=> Pyruvate. (R)-Lactate + NAD+ <=> Pyruvate + NADH + H+ (R00704, EC 1.1.1.28). Catalysed by D-lactate dehydrogenase: SGR_5384.
  Ethanol <=> Acetaldehyde. Ethanol + NADP+ <=> Acetaldehyde + NADPH + H+ (R00746, EC 1.1.1.2). Catalysed by alcohol dehydrogenase (NADP+): SGR_6892.
  Ethanol <=> Acetaldehyde. Ethanol + NAD+ <=> Acetaldehyde + NADH + H+ (R00754, EC 1.1.1.1). Catalysed by S-(hydroxymethyl)glutathione dehydrogenase / alcohol dehydrogenase: SGR_5208, SGR_5795; alcohol dehydrogenase, propanol-preferring: SGR_6657.
  D-Fructose 1-phosphate <=> Glycerone phosphate. D-Fructose 1-phosphate <=> Glycerone phosphate + D-Glyceraldehyde (R02568, EC 4.1.2.13). Catalysed by fructose-bisphosphate aldolase, class II: SGR_285, SGR_3418.
  alpha-D-Glucose <=> beta-D-Glucose (R01602, EC 5.1.3.3). Catalysed by aldose 1-epimerase: SGR_3420, SGR_5102, SGR_6607.
  beta-D-Glucose <=> beta-D-Glucose 6-phosphate. ATP + beta-D-Glucose <=> ADP + beta-D-Glucose 6-phosphate (R01600, EC 2.7.1.2). Catalysed by glucokinase: SGR_1272, SGR_4056, glkA (SGR_5377), SGR_6432, SGR_6530.
  beta-D-Glucose <=> beta-D-Glucose 6-phosphate. Polyphosphate + beta-D-Glucose <=> Polyphosphate + beta-D-Glucose 6-phosphate (R02187, EC 2.7.1.63). Catalysed by polyphosphate glucokinase: SGR_2471.
  alpha-D-Glucose <=> alpha-D-Glucose 6-phosphate. ATP + alpha-D-Glucose <=> ADP + alpha-D-Glucose 6-phosphate (R01786, EC 2.7.1.2). Catalysed by glucokinase: SGR_1272, SGR_4056, glkA, SGR_6432, SGR_6530.
  alpha-D-Glucose <=> alpha-D-Glucose 6-phosphate. Polyphosphate + alpha-D-Glucose <=> Polyphosphate + alpha-D-Glucose 6-phosphate (R02189, EC 2.7.1.63). Catalysed by polyphosphate glucokinase: SGR_2471.
  D-Glucose 1-phosphate <=> alpha-D-Glucose 6-phosphate (R00959, EC 5.4.2.2). Catalysed by phosphoglucomutase: SGR_6728.
  Butanal <=> Butanoyl-CoA. Butanal + CoA + NAD+ <=> Butanoyl-CoA + NADH + H+ (R01172, EC 1.2.1.10). Catalysed by acetaldehyde dehydrogenase: SGR_565.
  Butanoyl-CoA <=> Crotonoyl-CoA. Butanoyl-CoA + NADP+ <=> Crotonoyl-CoA + NADPH + H+ (R09738, EC 1.3.1.86). Catalysed by crotonyl-CoA reductase: SGR_1170.
  myo-Inositol <=> 2,4,6/3,5-Pentahydroxycyclohexanone. myo-Inositol + NAD+ <=> 2,4,6/3,5-Pentahydroxycyclohexanone + NADH + H+ (R01183, EC 1.1.1.18). Catalysed by myo-inositol 2-dehydrogenase / D-chiro-inositol 1-dehydrogenase: SGR_1277, strI (SGR_5937).
  2,4,6/3,5-Pentahydroxycyclohexanone <=> 3D-3,5/4-Trihydroxycyclohexane-1,2-dione. 2,4,6/3,5-Pentahydroxycyclohexanone <=> 3D-3,5/4-Trihydroxycyclohexane-1,2-dione + H2O (R02782, EC 4.2.1.44). Catalysed by inosose dehydratase: SGR_4833.
  3D-3,5/4-Trihydroxycyclohexane-1,2-dione <=> 5-Deoxy-D-glucuronate. 3D-3,5/4-Trihydroxycyclohexane-1,2-dione + H2O <=> 5-Deoxy-D-glucuronate (R08603, EC 3.7.1.22). Catalysed by 3D-(3,5/4)-trihydroxycyclohexane-1,2-dione acylhydrolase (decyclizing): SGR_4837.
  5-Deoxy-D-glucuronate <=> 2-Deoxy-5-keto-D-gluconic acid (R08503, EC 5.3.1.30). Catalysed by 5-deoxy-glucuronate isomerase: SGR_4836.
  2-Deoxy-5-keto-D-gluconic acid <=> 2-Deoxy-5-keto-D-gluconic acid 6-phosphate. 2-Deoxy-5-keto-D-gluconic acid + ATP <=> 2-Deoxy-5-keto-D-gluconic acid 6-phosphate + ADP (R05661, EC 2.7.1.92). Catalysed by 5-dehydro-2-deoxygluconokinase: SGR_4834.
  Benzoyl phosphate <=> Benzoate. Benzoyl phosphate + H2O <=> Benzoate + Orthophosphate (R01421, EC 3.6.1.7). Catalysed by acylphosphatase: SGR_1903.
  Cholesterol <=> Cholest-4-en-3-one. Cholesterol + Oxygen <=> Cholest-4-en-3-one + Hydrogen peroxide (R01459, EC 1.1.3.6). Catalysed by cholesterol oxidase: SGR_2748, SGR_477.
  Cholest-4-en-3-one <=> Delta4-Dafachronic acid. Cholest-4-en-3-one + 6 Reduced ferredoxin + 6 H+ + 3 Oxygen <=> Delta4-Dafachronic acid + 6 Oxidized ferredoxin + 4 H2O (R11357, EC 1.14.15.29). Catalysed by cholest-4-en-3-one 26-monooxygenase: SGR_5169.
  Delta4-Dafachronic acid <=> (25S)-3-Oxocholest-4-en-26-oyl-CoA. ATP + Delta4-Dafachronic acid + CoA <=> AMP + Diphosphate + (25S)-3-Oxocholest-4-en-26-oyl-CoA (R10770, EC 6.2.1.42). Catalysed by 3-oxocholest-4-en-26-oate---CoA ligase: SGR_6831.
  (25S)-3-Oxocholest-4-en-26-oyl-CoA <=> 3-Oxocholest-4,24-dien-26-oyl-CoA. (25S)-3-Oxocholest-4-en-26-oyl-CoA + Acceptor <=> 3-Oxocholest-4,24-dien-26-oyl-CoA + Reduced acceptor (R13463, EC 1.3.99.-). Catalysed by 3-oxocholest-4-en-26-oyl-CoA dehydrogenase alpha subunit: SGR_3608, SGR_6775; 3-oxocholest-4-en-26-oyl-CoA dehydrogenase beta subunit: SGR_3606, SGR_3736.
  (25R)-3-Oxocholest-4-en-26-oate <=> (25R)-3-Oxocholest-4-en-26-oyl-CoA. (25R)-3-Oxocholest-4-en-26-oate + ATP + CoA <=> (25R)-3-Oxocholest-4-en-26-oyl-CoA + AMP + Diphosphate (R13461, EC 6.2.1.42). Catalysed by 3-oxocholest-4-en-26-oate---CoA ligase: SGR_6831.
  Pyridoxine <=> Pyridoxal. Pyridoxine + NADP+ <=> Pyridoxal + NADPH + H+ (R01708, EC 1.1.1.65). Catalysed by pyridoxine 4-dehydrogenase: SGR_6193.
  Pyridoxamine <=> Pyridoxal. Pyridoxamine + H2O + Oxygen <=> Pyridoxal + Ammonia + Hydrogen peroxide (R01710, EC 1.4.3.5). Catalysed by pyridoxamine 5'-phosphate oxidase: SGR_3026, SGR_3075.
  Pyridoxine <=> Pyridoxal. Pyridoxine + Oxygen <=> Pyridoxal + Hydrogen peroxide (R01711, EC 1.4.3.5). Catalysed by pyridoxamine 5'-phosphate oxidase: SGR_3026, SGR_3075.
  L-Homoserine <=> O-Phospho-L-homoserine. ATP + L-Homoserine <=> ADP + O-Phospho-L-homoserine (R01771, EC 2.7.1.39). Catalysed by homoserine kinase: SGR_2180.
  O-Phospho-L-homoserine <=> L-Threonine. O-Phospho-L-homoserine + H2O <=> L-Threonine + Orthophosphate (R01466, EC 4.2.3.1). Catalysed by threonine synthase: SGR_2181, SGR_2460, SGR_3228.
  L-Threonine <=> Glycine. L-Threonine <=> Glycine + Acetaldehyde (R00751, EC 4.1.2.48). Catalysed by threonine aldolase: SGR_6518.
  L-Homoserine <=> L-Aspartate 4-semialdehyde. L-Homoserine + NAD+ <=> L-Aspartate 4-semialdehyde + NADH + H+ (R01773, EC 1.1.1.3). Catalysed by homoserine dehydrogenase: SGR_2182.
  L-Homoserine <=> L-Aspartate 4-semialdehyde. L-Homoserine + NADP+ <=> L-Aspartate 4-semialdehyde + NADPH + H+ (R01775, EC 1.1.1.3). Catalysed by homoserine dehydrogenase: SGR_2182.
  L-Homoserine <=> O-Succinyl-L-homoserine. Succinyl-CoA + L-Homoserine <=> CoA + O-Succinyl-L-homoserine (R01777, EC 2.3.1.46). Catalysed by homoserine O-acetyltransferase/O-succinyltransferase: SGR_6646.
  3-[(3aS,4S,7aS)-7a-Methyl-1,5-dioxo-octahydro-1H-inden-4-yl]propanoate <=> 3-[(3aS,4S,7aS)-7a-Methyl-1,5-dioxo-octahydro-1H-inden-4-yl]propanoyl-CoA. ATP + 3-[(3aS,4S,7aS)-7a-Methyl-1,5-dioxo-octahydro-1H-inden-4-yl]propanoate + CoA <=> AMP + Diphosphate + 3-[(3aS,4S,7aS)-7a-Methyl-1,5-dioxo-octahydro-1H-inden-4-yl]propanoyl-CoA (R10769, EC 6.2.1.41). Catalysed by HIP---CoA ligase: SGR_3014.
  3-[(3aS,4S,7aS)-7a-Methyl-1,5-dioxo-octahydro-1H-inden-4-yl]propanoyl-CoA <=> 3-[(3aS,4S,5R,7aS)-5-Hydroxy-7a-methyl-1-oxooctahydro-1H-inden-4-yl]propanoyl-CoA (R13475, EC 1.1.-.-). Catalysed by hydroxylacyl dehydrogenase: SGR_5492.
  Pectate <=> 4-(4-Deoxy-alpha-D-gluc-4-enuronosyl)-D-galacturonate. Pectate <=> 4-(4-Deoxy-alpha-D-gluc-4-enuronosyl)-D-galacturonate + Pectate (R02361, EC 4.2.2.2). Catalysed by pectate lyase: SGR_216, SGR_217.
  N-Succinyl-LL-2,6-diaminoheptanedioate <=> LL-2,6-Diaminoheptanedioate. N-Succinyl-LL-2,6-diaminoheptanedioate + H2O <=> Succinate + LL-2,6-Diaminoheptanedioate (R02734, EC 3.5.1.18). Catalysed by succinyl-diaminopimelate desuccinylase: SGR_2386.
  LL-2,6-Diaminoheptanedioate <=> meso-2,6-Diaminoheptanedioate (R02735, EC 5.1.1.7). Catalysed by diaminopimelate epimerase: SGR_1727.
  meso-2,6-Diaminoheptanedioate <=> L-Lysine. meso-2,6-Diaminoheptanedioate <=> L-Lysine + CO2 (R00451, EC 4.1.1.20). Catalysed by diaminopimelate decarboxylase: SGR_2183, SGR_2680, SGR_773.
  L-Fuculose 1-phosphate <=> (S)-Lactaldehyde + Glycerone phosphate. L-Fuculose 1-phosphate <=> Glycerone phosphate + (S)-Lactaldehyde (R02262, EC 4.1.2.17). Catalysed by L-fuculose-phosphate aldolase: SGR_5648.
  D-Fructose <=> D-Fructose 1-phosphate. Protein N(pi)-phospho-L-histidine + D-Fructose <=> Protein histidine + D-Fructose 1-phosphate (R03232, EC 2.7.1.202). Catalysed by fructose PTS system EIIBC or EIIC component: fruA (SGR_6864).
  2-Carboxy-2,5-dihydro-5-oxofuran-2-acetate <=> 2-Oxo-2,3-dihydrofuran-5-acetate. 2-Carboxy-2,5-dihydro-5-oxofuran-2-acetate <=> 2-Oxo-2,3-dihydrofuran-5-acetate + CO2 (R03470, EC 4.1.1.44). Catalysed by 3-oxoadipate enol-lactonase / 4-carboxymuconolactone decarboxylase: SGR_1257.
  D-Allose 6-phosphate <=> D-Allulose 6-phosphate (R09030, EC 5.3.1.6). Catalysed by ribose 5-phosphate isomerase B: SGR_4915.
  3-Hydroxy-3-(4-methylpent-3-en-1-yl)glutaryl-CoA <=> 7-Methyl-3-oxo-6-octenoyl-CoA. 3-Hydroxy-3-(4-methylpent-3-en-1-yl)glutaryl-CoA <=> 7-Methyl-3-oxo-6-octenoyl-CoA + Acetate (R08090, EC 4.1.3.4). Catalysed by hydroxymethylglutaryl-CoA lyase: SGR_4757.
  7-Methyl-3-oxo-6-octenoyl-CoA <=> 5-Methylhex-4-enoyl-CoA + Acetyl-CoA. 7-Methyl-3-oxo-6-octenoyl-CoA + CoA <=> 5-Methylhex-4-enoyl-CoA + Acetyl-CoA (R08091, EC 2.3.1.16). Catalysed by acetyl-CoA acyltransferase: SGR_5170, SGR_5494, SGR_1477, SGR_5204.
  (2E)-5-Methylhexa-2,4-dienoyl-CoA <=> 3-Hydroxy-5-methylhex-4-enoyl-CoA. (2E)-5-Methylhexa-2,4-dienoyl-CoA + H2O <=> 3-Hydroxy-5-methylhex-4-enoyl-CoA (R08093, EC 4.2.1.17). Catalysed by enoyl-CoA hydratase: SGR_1217, SGR_1219, SGR_2087, SGR_3090, SGR_329, SGR_5500, SGR_6832; 3-hydroxyacyl-CoA dehydrogenase / enoyl-CoA hydratase / 3-hydroxybutyryl-CoA epimerase: SGR_993.
  3-Hydroxy-5-methylhex-4-enoyl-CoA <=> 5-Methyl-3-oxo-4-hexenoyl-CoA. 3-Hydroxy-5-methylhex-4-enoyl-CoA + NAD+ <=> 5-Methyl-3-oxo-4-hexenoyl-CoA + NADH + H+ (R08094, EC 1.1.1.35). Catalysed by 3-hydroxyacyl-CoA dehydrogenase / enoyl-CoA hydratase / 3-hydroxybutyryl-CoA epimerase: SGR_993.
  5-Methyl-3-oxo-4-hexenoyl-CoA <=> 3-Methylcrotonyl-CoA. 5-Methyl-3-oxo-4-hexenoyl-CoA + CoA <=> 3-Methylcrotonyl-CoA + Acetyl-CoA (R08095, EC 2.3.1.16). Catalysed by acetyl-CoA acyltransferase: SGR_5170, SGR_5494, SGR_1477, SGR_5204.
  O-Phospho-L-serine <=> 3-Phosphonooxypyruvate. O-Phospho-L-serine + 2-Oxoglutarate <=> 3-Phosphonooxypyruvate + L-Glutamate (R04173, EC 2.6.1.52). Catalysed by phosphoserine aminotransferase: SGR_3109.
  2,3,4,5-Tetrahydrodipicolinate <=> (2S,4S)-4-Hydroxy-2,3,4,5-tetrahydrodipicolinate. 2,3,4,5-Tetrahydrodipicolinate + NAD+ + H2O <=> (2S,4S)-4-Hydroxy-2,3,4,5-tetrahydrodipicolinate + NADH + H+ (R04198, EC 1.17.1.8). Catalysed by 4-hydroxy-tetrahydrodipicolinate reductase: SGR_1781.
  2,3,4,5-Tetrahydrodipicolinate <=> (2S,4S)-4-Hydroxy-2,3,4,5-tetrahydrodipicolinate. 2,3,4,5-Tetrahydrodipicolinate + NADP+ + H2O <=> (2S,4S)-4-Hydroxy-2,3,4,5-tetrahydrodipicolinate + NADPH + H+ (R04199, EC 1.17.1.8). Catalysed by 4-hydroxy-tetrahydrodipicolinate reductase: SGR_1781.
  2,3,4,5-Tetrahydrodipicolinate <=> N-Succinyl-2-L-amino-6-oxoheptanedioate. Succinyl-CoA + 2,3,4,5-Tetrahydrodipicolinate + H2O <=> CoA + N-Succinyl-2-L-amino-6-oxoheptanedioate (R04365, EC 2.3.1.117). Catalysed by 2,3,4,5-tetrahydropyridine-2,6-dicarboxylate N-succinyltransferase: SGR_5606.
  N-Succinyl-LL-2,6-diaminoheptanedioate <=> N-Succinyl-2-L-amino-6-oxoheptanedioate. N-Succinyl-LL-2,6-diaminoheptanedioate + 2-Oxoglutarate <=> N-Succinyl-2-L-amino-6-oxoheptanedioate + L-Glutamate (R04475, EC 2.6.1.17). Catalysed by acetylornithine/N-succinyldiaminopimelate aminotransferase: SGR_5963; N-succinyldiaminopimelate aminotransferase: SGR_3424.
  Chloroacetaldehyde <=> Chloroacetic acid. Chloroacetaldehyde + NAD+ + H2O <=> Chloroacetic acid + NADH + H+ (R05286, EC 1.2.1.3). Catalysed by aldehyde dehydrogenase (NAD+): SGR_2630, SGR_4071, SGR_5177, SGR_5794, SGR_6067.
  Chloroacetic acid <=> Glycolate. Chloroacetic acid + H2O <=> Glycolate + Hydrochloric acid (R05287, EC 3.8.1.2, 3.8.1.3). Catalysed by 2-haloacid dehalogenase: SGR_2516; haloacetate dehalogenase: SGR_6681.
  trans-3-Chloro-2-propene-1-ol <=> trans-3-Chloroallyl aldehyde. trans-3-Chloro-2-propene-1-ol + NAD+ <=> trans-3-Chloroallyl aldehyde + NADH + H+ (R05233, EC 1.1.1.1). Catalysed by S-(hydroxymethyl)glutathione dehydrogenase / alcohol dehydrogenase: SGR_5208, SGR_5795; alcohol dehydrogenase, propanol-preferring: SGR_6657.
  trans-3-Chloroallyl aldehyde <=> trans-3-Chloroacrylic acid. trans-3-Chloroallyl aldehyde + H2O <=> trans-3-Chloroacrylic acid + 2 H+ (R05237, EC 1.2.1.3). Catalysed by aldehyde dehydrogenase (NAD+): SGR_2630, SGR_4071, SGR_5177, SGR_5794, SGR_6067.
  cis-3-Chloro-2-propene-1-ol <=> cis-3-Chloroallyl aldehyde. cis-3-Chloro-2-propene-1-ol + NAD+ <=> cis-3-Chloroallyl aldehyde + NADH + H+ (R05234, EC 1.1.1.1). Catalysed by S-(hydroxymethyl)glutathione dehydrogenase / alcohol dehydrogenase: SGR_5208, SGR_5795; alcohol dehydrogenase, propanol-preferring: SGR_6657.
  cis-3-Chloroallyl aldehyde <=> cis-3-Chloroacrylic acid. cis-3-Chloroallyl aldehyde + H2O <=> cis-3-Chloroacrylic acid + 2 H+ (R05238, EC 1.2.1.3). Catalysed by aldehyde dehydrogenase (NAD+): SGR_2630, SGR_4071, SGR_5177, SGR_5794, SGR_6067.
  Benzoylacetyl-CoA <=> Benzoyl-CoA. Benzoylacetyl-CoA + CoA <=> Benzoyl-CoA + Acetyl-CoA (R05506, EC 2.3.1.16). Catalysed by acetyl-CoA acyltransferase: SGR_5170, SGR_5494, SGR_1477, SGR_5204.
  3-(3-Hydroxyphenyl)propanoic acid <=> 3-(2,3-Dihydroxyphenyl)propanoate. 3-(3-Hydroxyphenyl)propanoic acid + Oxygen + NADH + H+ <=> 3-(2,3-Dihydroxyphenyl)propanoate + H2O + NAD+ (R06786, EC 1.14.13.127). Catalysed by 3-(3-hydroxy-phenyl)propionate hydroxylase: SGR_1740.
  Phenylpropanoate <=> cis-3-(Carboxy-ethyl)-3,5-cyclo-hexadiene-1,2-diol. Phenylpropanoate + Oxygen + NADH + H+ <=> cis-3-(Carboxy-ethyl)-3,5-cyclo-hexadiene-1,2-diol + NAD+ (R06782, EC 1.14.12.19). Catalysed by 3-phenylpropionate/trans-cinnamate dioxygenase ferredoxin reductase component: SGR_5065, SGR_5396; 3-phenylpropionate/trans-cinnamate dioxygenase ferredoxin component: SGR_5597.
  D-Mannonate <=> 2-Dehydro-3-deoxy-D-gluconate. D-Mannonate <=> 2-Dehydro-3-deoxy-D-gluconate + H2O (R05606, EC 4.2.1.8). Catalysed by mannonate dehydratase: SGR_809.
  1-Hydroxymethylnaphthalene <=> 1-Naphthaldehyde. 1-Hydroxymethylnaphthalene + NAD+ <=> 1-Naphthaldehyde + NADH + H+ (R06917, EC 1.1.1.1). Catalysed by S-(hydroxymethyl)glutathione dehydrogenase / alcohol dehydrogenase: SGR_5208, SGR_5795; alcohol dehydrogenase, propanol-preferring: SGR_6657.
  (2-Naphthyl)methanol <=> 2-Naphthaldehyde. (2-Naphthyl)methanol + NAD+ <=> 2-Naphthaldehyde + NADH + H+ (R06927, EC 1.1.1.1). Catalysed by S-(hydroxymethyl)glutathione dehydrogenase / alcohol dehydrogenase: SGR_5208, SGR_5795; alcohol dehydrogenase, propanol-preferring: SGR_6657.
  2-Phenylacetamide <=> Phenylacetic acid. 2-Phenylacetamide + H2O <=> Phenylacetic acid + Ammonia (R02540, EC 3.5.1.4). Catalysed by amidase: SGR_1226, SGR_2517.
  Benzamide <=> Benzoate. Benzamide + H2O <=> Benzoate + Ammonia (R05590, EC 3.5.1.4). Catalysed by amidase: SGR_1226, SGR_2517.
  Trinitrotoluene <=> 4-Hydroxylamino-2,6-dinitrotoluene. Trinitrotoluene + 2 NADPH + 2 H+ <=> 4-Hydroxylamino-2,6-dinitrotoluene + 2 NADP+ + H2O (R08014, EC 1.-.-.-). Catalysed by N-ethylmaleimide reductase: SGR_5630.
  Trinitrotoluene <=> 4-Hydroxylamino-2,6-dinitrotoluene. Trinitrotoluene + 2 NADH + 2 H+ <=> 4-Hydroxylamino-2,6-dinitrotoluene + 2 NAD+ + H2O (R08017, EC 1.-.-.-). Catalysed by N-ethylmaleimide reductase: SGR_5630.
  Trinitrotoluene <=> 2-Hydroxylamino-4,6-dinitrotoluene. Trinitrotoluene + 2 NADH + 2 H+ <=> 2-Hydroxylamino-4,6-dinitrotoluene + 2 NAD+ + H2O (R08042, EC 1.-.-.-). Catalysed by N-ethylmaleimide reductase: SGR_5630.
  1D-chiro-Inositol <=> 1-Keto-D-chiro-inositol. 1D-chiro-Inositol + NAD+ <=> 1-Keto-D-chiro-inositol + NADH + H+ (R09951, EC 1.1.1.369). Catalysed by myo-inositol 2-dehydrogenase / D-chiro-inositol 1-dehydrogenase: SGR_1277, strI.
  5-Androstene-3,17-dione <=> Androstenedione (R09955, EC 5.3.3.1). Catalysed by steroid Delta-isomerase: SGR_6072.
  Methanesulfonic acid <=> Sulfite. Methanesulfonic acid + Reduced FMN + Oxygen <=> FMN + Sulfite + H2O + Formaldehyde (R10206, EC 1.14.14.34, 1.14.14.5). Catalysed by FMN reductase: SGR_3807; alkanesulfonate monooxygenase: SGR_1011, SGR_6333.
  2-Aminoethylphosphonate <=> Phosphonoacetaldehyde. 2-Aminoethylphosphonate + Oxygen + H2O <=> Phosphonoacetaldehyde + Ammonia + Hydrogen peroxide (R13389, EC 1.5.3.27). Catalysed by 2-(methylaminoethyl)phosphonate oxidase: SGR_4692.
  3,24-Dioxocholest-4-en-26-oyl-CoA <=> 3-Oxochol-4-en-24-oyl-CoA. 3,24-Dioxocholest-4-en-26-oyl-CoA + CoA <=> 3-Oxochol-4-en-24-oyl-CoA + Propanoyl-CoA (R13467, EC 2.3.1.16). Catalysed by acetyl-CoA acyltransferase: SGR_5170, SGR_5494, SGR_1477, SGR_5204.
  (22S)-Hydroxy-3-oxochol-4-en-24-oyl-CoA <=> 3,22-Dioxochol-4-en-24-oyl-CoA. (22S)-Hydroxy-3-oxochol-4-en-24-oyl-CoA + NAD+ <=> 3,22-Dioxochol-4-en-24-oyl-CoA + NADH + H+ (R13470, EC 1.1.1.-). Catalysed by (22S)-hydroxy-3-oxochol-4-en-24-oyl-CoA dehydrogenase: SGR_5209.
  3,22-Dioxochol-4-en-24-oyl-CoA <=> 3-Oxopregnene-20-carboxyl-CoA. 3,22-Dioxochol-4-en-24-oyl-CoA + CoA <=> 3-Oxopregnene-20-carboxyl-CoA + Acetyl-CoA (R13471, EC 2.3.1.16). Catalysed by acetyl-CoA acyltransferase: SGR_5170, SGR_5494, SGR_1477, SGR_5204.
  3-Oxo-4,17-pregnadiene-20-carboxyl-CoA <=> 17-Hydroxy-3-oxo-4-pregnene-20-carboxyl-CoA. 3-Oxo-4,17-pregnadiene-20-carboxyl-CoA + H2O <=> 17-Hydroxy-3-oxo-4-pregnene-20-carboxyl-CoA (R13473, EC 4.2.1.-). Catalysed by 3-oxo-4,17-pregnadiene-20-carboxyl-CoA hydratase alpha subunit: SGR_3607; 3-oxo-4,17-pregnadiene-20-carboxyl-CoA hydratase beta subunit: SGR_3605.
  17-Hydroxy-3-oxo-4-pregnene-20-carboxyl-CoA <=> Androstenedione. 17-Hydroxy-3-oxo-4-pregnene-20-carboxyl-CoA <=> Androstenedione + Propanoyl-CoA (R13474, EC 4.1.3.-). Catalysed by 17-hydroxy-3-oxo-4-pregnene-20-carboxyl-CoA lyase: SGR_3604.
  (2E)-3-[(3aS,4S,5R,7aS)-5-Hydroxy-7a-methyl-1-oxooctahydro-1H-inden-4-yl]prop-2-enoyl-CoA <=> 3-[(3aS,4S,5R,7aS)-5-Hydroxy-7a-methyl-1-oxooctahydro-1H-inden-4-yl]-3-hydroxypropanoyl-CoA. (2E)-3-[(3aS,4S,5R,7aS)-5-Hydroxy-7a-methyl-1-oxooctahydro-1H-inden-4-yl]prop-2-enoyl-CoA + H2O <=> 3-[(3aS,4S,5R,7aS)-5-Hydroxy-7a-methyl-1-oxooctahydro-1H-inden-4-yl]-3-hydroxypropanoyl-CoA (R13477, EC 4.2.1.-). Catalysed by enoyl-CoA hydratase: SGR_5802.
  3-[(3aS,4S,5R,7aS)-5-Hydroxy-7a-methyl-1-oxooctahydro-1H-inden-4-yl]-3-oxopropanoyl-CoA <=> (3aS,4S,5R,7aS)-5-Hydroxy-7a-methyl-1-oxooctahydro-1H-indene-4-carboxyl-CoA + Acetyl-CoA. 3-[(3aS,4S,5R,7aS)-5-Hydroxy-7a-methyl-1-oxooctahydro-1H-inden-4-yl]-3-oxopropanoyl-CoA + CoA <=> (3aS,4S,5R,7aS)-5-Hydroxy-7a-methyl-1-oxooctahydro-1H-indene-4-carboxyl-CoA + Acetyl-CoA (R13479, EC 2.3.1.16). Catalysed by acetyl-CoA acyltransferase: SGR_5170, SGR_5494, SGR_1477, SGR_5204.
  (3aS,4S,5R,7aS)-5-Hydroxy-7a-methyl-1-oxooctahydro-1H-indene-4-carboxyl-CoA <=> (7aS)-7a-Methyl-1,5-dioxo-2,3,5,6,7,7a-hexahydro-1H-indene-4-carboxyl-CoA (R13480). Catalysed by hydroxylacyl dehydrogenase: SGR_5492; acyl-CoA dehydrogenase: SGR_5497.
  (3R)-2-(2-carboxyethyl)-3-methyl-6-oxocyclohex-1-ene-1-carboxyl-CoA <=> 9-Carboxy-6-methyl-3,7-dioxononanoyl-CoA. (3R)-2-(2-carboxyethyl)-3-methyl-6-oxocyclohex-1-ene-1-carboxyl-CoA + H2O <=> 9-Carboxy-6-methyl-3,7-dioxononanoyl-CoA (R13482, EC 4.1.-.-). Catalysed by COCHEA-CoA hydrolase alpha subunit: SGR_5499; COCHEA-CoA hydrolase beta subunit: SGR_5498.
  9-Carboxy-6-methyl-3,7-dioxononanoyl-CoA <=> 7-Carboxy-4-methyl-5-oxoheptanoyl-CoA. 9-Carboxy-6-methyl-3,7-dioxononanoyl-CoA + CoA <=> 7-Carboxy-4-methyl-5-oxoheptanoyl-CoA + Acetyl-CoA (R13483, EC 2.3.1.16). Catalysed by acetyl-CoA acyltransferase: SGR_5170, SGR_5494, SGR_1477, SGR_5204.

## Other genes on the map
  SGR_996: putative fatty acid-CoA racemase [K01796; EC 5.1.99.4]
  SGR_5207: putative MaoC-like dehydratase [K28218; EC 4.2.1.-]
  SGR_3050: putative acyl-CoA dehydrogenase [K28222; EC 1.3.99.-]
  SGR_5501: putative short chain dehydrogenase [K28225; EC 1.1.-.-]
  SGR_5491: putative acyl-CoA dehydrogenase [K28230; EC 1.3.99.-]
  SGR_5490: putative acyl-CoA dehydrogenase [K28231; EC 1.3.99.-]

## Modules complete in this genome
  Ectoine biosynthesis, aspartate => ectoine (M00033)
  Pentose phosphate pathway (Pentose phosphate cycle) (M00004)
  Pentose phosphate pathway, oxidative phase, glucose-6P => ribulose-5P (M00006)
  Pentose phosphate pathway, non-oxidative phase, fructose-6P => ribose-5P (M00007)
  Assimilatory sulfate reduction, sulfate => H2S (M00176)
  Phosphate acetyltransferase-acetate kinase pathway, acetyl-CoA => acetate (M00579)
  CAM (Crassulacean acid metabolism), dark (M00168)
